One subsystem of 1950450.0 (lanl/friendlyNets), a genome-scale metabolic model of Bacteroidales bacterium UBA2716: 3 reactions and 2 genes.
The model file names no subsystems; reactions are grouped by the subsystem or pathway that their identifiers have in BiGG, VMH, KEGG or MetaCyc, so a group may be only a fragment of its pathway.

1. sn-Glycerol-3-phosphate:NADP+ 2-oxidoreductase, EC 1.1.1.94
   NADP + Glycerol-3-phosphate <=> NADPH + H+ + Glycerone-phosphate  (cytosol)
   Genes: MDA3822087.1

2. sn-Glycerol-3-phosphate:NAD+ 2-oxidoreductase, EC 1.1.1.8, 1.1.1.94
   NAD + Glycerol-3-phosphate <=> NADH + H+ + Glycerone-phosphate  (cytosol)
   Genes: MDA3822087.1

3. sn-Glycerol-3-phosphate:(acceptor) 2-oxidoreductase, EC 1.1.5.3, 1.1.99.5
   FAD + H+ + Glycerol-3-phosphate <=> Glycerone-phosphate + FADH2  (cytosol)
   Genes: MDA3821219.1

Subsystem: Glycerophospholipid metabolism